TBepi2754_SEED_model (celawson87/reverseEcology): Valine, leucine and isoleucine biosynthesis
Organism: an organism or community that the file does not name
9 reactions and 6 genes.
The model file names no subsystems; reactions are grouped by the subsystem or pathway that their identifiers have in BiGG, VMH, KEGG or MetaCyc, so a group may be only a fragment of its pathway.

- 3-Methyl-2-oxobutanoate + H2O + Acetyl-CoA → H+ + 2-Isopropylmalate + CoA in the cytosol_0. 3-Carboxy-3-hydroxy-4-methylpentanoate 3-methyl-2-oxobutanoate-lyase (EC 4.1.3.12), encoded by kb|g.261652.CDS.978.
- 2-Isopropylmalate ⇌ 2-Isopropylmaleate + H2O in the cytosol_0. 2-Isopropylmalate hydro-lyase (EC 4.2.1.33), encoded by kb|g.261652.CDS.1064 or kb|g.261652.CDS.1063.
- 3-Isopropylmalate ⇌ 2-Isopropylmaleate + H2O in the cytosol_0. 3-Isopropylmalate hydro-lyase (EC 4.2.1.33), encoded by kb|g.261652.CDS.1063 and kb|g.261652.CDS.1064.
- 2,3-Dihydroxy-3-methylvalerate → 3MOP + H2O in the cytosol_0. 2 3 Dihydroxy 3 methylpentanoate hydro lyase (EC 4.2.1.9), encoded by kb|g.261652.CDS.37.
- NAD + 3-Isopropylmalate ⇌ 2-isopropyl-3-oxosuccinate + H+ + NADH in the cytosol_0. 3-Isopropylmalate:NAD+ oxidoreductase (EC 1.1.1.85), encoded by kb|g.261652.CDS.32.
- 2-isopropyl-3-oxosuccinate + H+ → CO2 + 4MOP in the cytosol_0. 2-Oxo-4-methyl-3-carboxypentanoate decarboxylation, encoded by unknown gene.
- NADP + 2,3-Dihydroxy-3-methylvalerate ⇌ H+ + (R)-3-Hydroxy-3-methyl-2-oxopentanoate + NADPH in the cytosol_0. 2 3 Dihydroxy 3 methylpentanoate NADP oxidoreductase (EC 1.1.1.86), encoded by kb|g.261652.CDS.34.
- 2-Aceto-2-hydroxybutanoate ⇌ (R)-3-Hydroxy-3-methyl-2-oxopentanoate in the cytosol_0. (S)-2-Aceto-2-hydroxybutanoate:NADP+ oxidoreductase (isomerizing) (EC 5.4.99.3), encoded by kb|g.261652.CDS.34.
- NADP + 2,3-Dihydroxy-isovalerate ⇌ H+ + 2-Oxo-3-hydroxyisovalerate + NADPH in the cytosol_0. 2 3 Dihydroxy 3 methylbutanoate NADP oxidoreductase (EC 1.1.1.86), encoded by kb|g.261652.CDS.34.